One subsystem of GCA_010120595.1 (dienerlab/2026_strain_course), a genome-scale metabolic model of an organism or community that the file does not name: 5 reactions and 1 gene.

- H2O + NAD + Benzaldehyde <=> 2 H+ + NADH + Benzoate in the cytosol. Benzaldehyde:NAD+ oxidoreductase (EC 1.2.1.28), encoded by CP038020_1_1807.
- H2O + NAD + Gentisate aldehyde <=> 2 H+ + NADH + Gentisate in the cytosol. Gentisate aldehyde:NAD+ oxidoreductase (EC 1.2.1.29), encoded by CP038020_1_1807.
- H2O + NAD + 4-Hydroxyphenylacetaldehyde <=> 2 H+ + NADH + 4-Hydroxyphenylacetate in the cytosol. 4-Hydroxyphenylacetaldehyde:NAD+ oxidoreductase (EC 1.2.1.5), encoded by CP038020_1_1807.
- H2O + NAD + Protocatechuatealdehyde <=> 2 H+ + NADH + Homoprotocatechuate in the cytosol. 3,4-Dihydroxyphenylacetaldehyde:NAD+ oxidoreductase (EC 1.2.1.5), encoded by CP038020_1_1807.
- H2O + NAD + Cuminaldehyde <=> 2 H+ + NADH + p-Cumate in the cytosol. p-cumic aldehyde:NAD+ oxidoreductase (EC 1.2.1.29), encoded by CP038020_1_1807.

Subsystem: 4-nitrotoluene degradation I